One subsystem of SRR9206185.asm1 (Gibbons-Lab/2021_microbiome_course_data), a genome-scale metabolic model of an organism or community that the file does not name: 30 reactions and 20 genes.
The model file names no subsystems; reactions are grouped by the subsystem or pathway that their identifiers have in BiGG, VMH, KEGG or MetaCyc, so a group may be only a fragment of its pathway.

1. 4-aminobutyrate transaminase, EC 2.6.1.19
   4-Aminobutanoate + 2-Oxoglutarate → L-Glutamate + Succinic semialdehyde  (cytosol)
   Genes: k141_128_263
   Rhea 23352, 23353; KEGG R01648; MetaNetX MNXR95186

2. Acetylornithine transaminase, EC 2.6.1.11
   N2-Acetyl-L-ornithine + 2-Oxoglutarate ⇌ N-Acetyl-L-glutamate 5-semialdehyde + L-Glutamate  (cytosol)
   Genes: k141_128_263
   Rhea 18049, 18050; KEGG R02283; MetaNetX MNXR95388

3. N-acetyl-g-glutamyl-phosphate reductase, EC 1.2.1.38
   N-Acetyl-L-glutamate 5-semialdehyde + NADP+ + Phosphate ⇌ N-Acetyl-L-glutamyl 5-phosphate + H+ + NADPH  (cytosol)
   Genes: k141_128_264
   Rhea 21588, 21589; KEGG R03443; MetaNetX MNXR95530

4. N-acetylornithine deacetylase
   N-Acetyl-L-glutamate 5-semialdehyde + H2O → Acetate + L-Glutamate 5-semialdehyde  (cytosol)
   Genes: k141_103_49
   Rhea 30503, 30504; MetaNetX MNXR101860

5. L-glutamate 5-semialdehyde dehydratase (spontaneous)
   L-Glutamate 5-semialdehyde → 1-Pyrroline-5-carboxylate + H2O + H+  (cytosol)
   Genes: none (spontaneous)
   Rhea 28234, 28235; KEGG R03314; MetaNetX MNXR99897

6. Pyrroline-5-carboxylate reductase, EC 1.5.1.2
   1-Pyrroline-5-carboxylate + 2 H+ + NADPH → NADP+ + L-Proline  (cytosol)
   Genes: k141_128_262 or k141_90_10
   Rhea 14109, 14110; KEGG R01251; MetaNetX MNXR102302

7. Pyrroline-5-carboxylate reductase(nadh), EC 1.5.1.2, 1.5.99.8
   1-Pyrroline-5-carboxylate + 2 H+ + NADH → NAD+ + L-Proline  (cytosol)
   Genes: k141_128_262 or k141_90_10
   Rhea 14105, 14106; KEGG R01248; MetaNetX MNXR102303

8. Ornithine transaminase, EC 2.6.1.13
   2-Oxoglutarate + Ornithine ⇌ L-Glutamate 5-semialdehyde + L-Glutamate  (cytosol)
   Genes: k141_128_263
   Rhea 25160, 25161; KEGG R00667; MetaNetX MNXR102220

9. Glutamate 5-kinase, EC 2.7.2.11
   ATP + L-Glutamate → ADP + L-Glutamate 5-phosphate  (cytosol)
   Genes: k141_147_33 or k141_147_34
   Rhea 14877, 14878; KEGG R00239; MetaNetX MNXR100277

10. Glutamate-5-semialdehyde dehydrogenase, EC 1.2.1.41
   L-Glutamate 5-phosphate + H+ + NADPH → L-Glutamate 5-semialdehyde + NADP+ + Phosphate  (cytosol)
   Genes: k141_147_34
   Rhea 19541, 19542; KEGG R03313; MetaNetX MNXR99896

11. Glutamate 5 semialdehyde dehydrogenase, EC 1.2.1.41
   L-Glutamate 5-phosphate + H+ + NADH → L-Glutamate 5-semialdehyde + NAD+ + Phosphate  (cytosol)
   Genes: k141_147_34
   MetaNetX MNXR99898

12. Acetylglutamate kinase, EC 2.7.2.8
   N-Acetyl-L-glutamate + ATP → N-Acetyl-L-glutamyl 5-phosphate + ADP  (cytosol)
   Genes: k141_156_23
   Rhea 14629, 14630; KEGG R02649; MetaNetX MNXR95256

13. Acetylornithine deacetylase, EC 3.5.1.14, 3.5.1.16
   N2-Acetyl-L-ornithine + H2O → Acetate + Ornithine  (cytosol)
   Genes: k141_103_49
   Rhea 15941, 15942; KEGG R00669; MetaNetX MNXR95377

14. Ornithine carbamoyltransferase, EC 2.1.3.3
   Carbamoyl phosphate + Ornithine ⇌ L-Citrulline + H+ + Phosphate  (cytosol)
   Genes: k141_147_35
   Rhea 19513, 19514; KEGG R01398; MetaNetX MNXR102137

15. Argininosuccinate synthase, EC 6.3.4.5
   L-Aspartate + ATP + L-Citrulline → AMP + N(omega)-(L-Arginino)succinate + H+ + Diphosphate  (cytosol)
   Genes: k141_128_265 or k141_147_19
   Rhea 10932, 10933; KEGG R01954; MetaNetX MNXR138060

16. Argininosuccinate lyase, EC 4.3.2.1
   N(omega)-(L-Arginino)succinate ⇌ L-Arginine + Fumarate  (cytosol)
   Genes: k141_147_19
   Rhea 24020, 24021; KEGG R01086; MetaNetX MNXR138059

17. Arginine decarboxylase, EC 4.1.1.19
   L-Arginine + H+ → Agmatine + CO2  (cytosol)
   Genes: k141_156_24
   Rhea 17641, 17642; KEGG R00566; MetaNetX MNXR95940

18. L Arginine pyruvate transaminase, EC 2.6.1.84
   L-Arginine + Pyruvate ⇌ 2-Oxoarginine + L-Alanine  (cytosol)
   Genes: k141_156_42
   Rhea 13833, 13834; KEGG R08197; MetaNetX MNXR96038

19. Aminopeptidase (pro-gly)
   H2O + L-Prolinylglycine → Glycine + L-Proline  (cytosol)
   Genes: k141_106_12 or k141_13_41
   Rhea 28799, 28800; MetaNetX MNXR95829

20. Arginine decarboxylase, EC 4.1.1.19
   L-Arginine + H+ → Agmatine + CO2  (periplasm)
   Genes: k141_156_24
   Rhea 17641, 17642; KEGG R00566; MetaNetX MNXR95940

21. Carbamoyl-phosphate synthase (glutamine-hydrolysing), EC 6.3.5.5
   2 ATP + L-Glutamine + H2O + Bicarbonate → 2 ADP + Carbamoyl phosphate + L-Glutamate + 2 H+ + Phosphate  (cytosol)
   Genes: k141_73_21 or k141_73_22 or (k141_61_87 and k141_73_21) or (k141_73_21 and k141_73_22)
   Rhea 18633, 18634; KEGG R00575; MetaNetX MNXR96485

22. L hydroxyproline reductase  NAD, EC 1.5.1.12, 1.5.1.2
   L 1 Pyrroline 3 hydroxy 5 carboxylate + 2 H+ + NADH → Trans 4 Hydroxy L proline + NAD+  (cytosol)
   Genes: k141_90_10
   KEGG R03291; MetaNetX MNXR100698

23. L hydroxyproline reductase  NADP, EC 1.5.1.12, 1.5.1.2
   L 1 Pyrroline 3 hydroxy 5 carboxylate + 2 H+ + NADPH ⇌ Trans 4 Hydroxy L proline + NADP+  (cytosol)
   Genes: k141_90_10
   KEGG R03293; MetaNetX MNXR100699

24. 5-methylthioribose kinase, EC 2.7.1.100
   5-Methylthio-D-ribose + ATP → 5-Methylthio-5-deoxy-D-ribose 1-phosphate + ADP + H+  (cytosol)
   Rhea 22312, 22313; KEGG R04143; MetaNetX MNXR101760

25. 5-methylthioribose-1-phosphate isomerase, EC 5.3.1.23
   5-Methylthio-5-deoxy-D-ribose 1-phosphate ⇌ 5-Methylthio-5-deoxy-D-ribulose 1-phosphate  (cytosol)
   Rhea 19989, 19990; KEGG R04420; MetaNetX MNXR101759

26. 5-Methylthio-5-deoxy-D-ribulose 1-phosphate dehydratase, EC 4.2.1.109
   5-Methylthio-5-deoxy-D-ribulose 1-phosphate → 2,3-diketo-5-methylthio-1-phosphopentane + H2O  (cytosol)
   Rhea 15549, 15550; KEGG R07392; MetaNetX MNXR125830

27. PY5CCR
   L 1 Pyrroline 3 hydroxy 5 carboxylate + NADH + 2 H+ → Trans 4 Hydroxy L proline + NAD+  (cytosol)
   Genes: k141_90_10

28. PY5CCR2
   L 1 Pyrroline 3 hydroxy 5 carboxylate + NADPH + 2 H+ → Trans 4 Hydroxy L proline + NADP+  (cytosol)
   Genes: k141_90_10

29. PY5CDHE
   L 1 Pyrroline 3 hydroxy 5 carboxylate + 2 H2O + NADP+ → L erythro 4 Hydroxyglutamate + H+ + NADPH  (cytosol)

30. L erythro 4 Hydroxyglutamate2 oxoglutarate aminotransferase, EC 2.6.1.23
   2-Oxoglutarate + L erythro 4 Hydroxyglutamate → 4 Hydroxy 2 oxoglutarate + L-Glutamate  (cytosol)
   Genes: k141_48_33 or k141_49_11
   MetaNetX MNXR97908

Genes: k141_128_263, k141_156_23, k141_103_49, k141_128_264, k141_106_12, k141_13_41, k141_156_24, k141_147_19, k141_128_265, k141_156_42, k141_73_21, k141_73_22, k141_61_87, k141_48_33, k141_49_11, k141_147_34, k141_147_33, k141_90_10, k141_147_35, k141_128_262

Subsystem: Arginine and proline metabolism